Amino sugar and nucleotide sugar metabolism in Desulfarculus baarsii DSM 2075
Subsystem of KBase model GCF_000143965.1, a genome-scale metabolic model of Desulfarculus baarsii DSM 2075. It holds 12 reactions and 16 genes.
The model file names no subsystems; reactions are grouped by the subsystem or pathway that their identifiers have in BiGG, VMH, KEGG or MetaCyc, so a group may be only a fragment of its pathway.

reaction | equation | compartment | EC | gene rule | PMID
UDP-6-sulfo-6-deoxyglucose sulfohydrolase | UDP-glucose + Sulfite <-> H2O + UDP-6-sulfoquinovose | cytosol | 3.13.1.1 | DEBA_RS00120 | -
UDP-N-acetylmuramate:NADP+ oxidoreductase | NADP + UDP-MurNAc <-> NADPH + H+ + UDP-N-acetylglucosamine enolpyruvate | cytosol | 1.1.1.158, 1.3.1.98 | DEBA_RS13915 | -
Phosphoenolpyruvate:UDP-N-acetyl-D-glucosamine 1-carboxyvinyl-transferase | UDP-N-acetylglucosamine + Phosphoenolpyruvate <-> Phosphate + UDP-N-acetylglucosamine enolpyruvate | cytosol | 2.5.1.7 | DEBA_RS03705 | -
chitobiose N-acetylglucosaminohydrolase | H2O + Chitobiose -> 2 N-Acetyl-D-glucosamine | cytosol | 3.2.1.52 | DEBA_RS04035 | -
Acetyl-CoA:D-glucosamine-1-phosphate N-acetyltransferase | Acetyl-CoA + D-Glucosamine1-phosphate -> CoA + H+ + N-Acetyl-D-glucosamine1-phosphate | cytosol | 2.3.1.157 | DEBA_RS07185 and DEBA_RS01430 | -
UTP:N-acetyl-alpha-D-glucosamine-1-phosphate uridylyltransferase | UTP + N-Acetyl-D-glucosamine1-phosphate <-> PPi + UDP-N-acetylglucosamine | cytosol | 2.7.7.23 | DEBA_RS07185 and DEBA_RS01430 | -
UDP-N-acetyl-D-glucosamine 2-epimerase | H2O + UDP-N-acetylglucosamine -> UDP + N-Acetyl-D-mannosamine | cytosol | 3.2.1.183, 5.1.3.14 | DEBA_RS13810 | -
phosphoenolpyruvate:N-acetyl-D-mannosamine C-(1-carboxyvinyl)transferase (phosphate-hydrolysing, 2-carboxy-2-oxoethyl-forming) | H2O + Phosphoenolpyruvate + N-Acetyl-D-mannosamine -> Phosphate + Neu5Ac | cytosol | 2.5.1.56, 4.1.3.19 | DEBA_RS05120 | -
CTP:N-acetylneuraminate cytidylyltransferase | CTP + Neu5Ac -> PPi + H+ + CMP-N-acetylneuraminate | cytosol | 2.7.7.43 | DEBA_RS05105 | -
UDP-N-acetyl-D-glucosamine 4-epimerase | UDP-N-acetylglucosamine <-> UDP-N-acetyl-D-galactosamine | cytosol | 5.1.3.2, 5.1.3.7 | DEBA_RS02095 and DEBA_RS13790 and DEBA_RS00720 and DEBA_RS10675 and DEBA_RS17500 | -
UDP-N-acetyl-D-glucosamine 2-epimerase | UDP-N-acetylglucosamine <-> UDP-N-acetyl-D-mannosamine | cytosol | 5.1.3.14 | DEBA_RS13810 | -
D-Glucosamine 1-phosphate 1,6-phosphomutase | D-Glucosamine1-phosphate <-> D-Glucosamine phosphate | cytosol | 5.4.2.10 | DEBA_RS03840 and DEBA_RS13420 | -

Genes: DEBA_RS05105, DEBA_RS13810, DEBA_RS02095, DEBA_RS13790, DEBA_RS00720, DEBA_RS10675, DEBA_RS17500, DEBA_RS05120, DEBA_RS00120, DEBA_RS13915, DEBA_RS03705, DEBA_RS04035, DEBA_RS07185, DEBA_RS01430, DEBA_RS03840, DEBA_RS13420